KBase model GCF_000237995.1: Phenylalanine metabolism
Organism: Pediococcus claussenii ATCC BAA-344
3 reactions and 1 gene.
The model file names no subsystems; reactions are grouped by the subsystem or pathway that their identifiers have in BiGG, VMH, KEGG or MetaCyc, so a group may be only a fragment of its pathway.

reaction | equation | compartment | EC | gene rule | PMID
acetaldehyde:NAD+ oxidoreductase (CoA-acetylating) | NAD + CoA + Acetaldehyde <=> NADH + Acetyl-CoA + H+ | cytosol | 1.2.1.10 | PECL_RS02120 | -
rxn00970 | NADH + Acetate + 2 H+ + 4-Hydroxybenzoate => 2 H2O + NAD + 4-Coumarate | cytosol | - | - | -
L-phenylalanine ammonia-lyase (trans-cinnamate-forming) | NH3 + (E)-Cinnamate => L-Phenylalanine | cytosol | 4.3.1.24, 4.3.1.25, 4.3.1.5 | - | -